One subsystem of Achromobacter xylosoxidans GCA_016728825.1 (cristalzucsd/Achromobacter_xylosoxidans), a genome-scale metabolic model of Achromobacter xylosoxidans: 18 reactions and 21 genes.
The model file names no subsystems; reactions are grouped by the subsystem or pathway that their identifiers have in BiGG, VMH, KEGG or MetaCyc, so a group may be only a fragment of its pathway.

reaction | equation | compartment | EC | gene rule | PMID
Homoserine O-succinyltransferase | L-Homoserine + Succinyl-CoA → O-Succinyl-L-homoserine + CoA | cytoplasm | 2.3.1.46 | - | -
O-succinylhomoserine lyase (L-cysteine) | L-Cysteine + O-Succinyl-L-homoserine → H+ + L-Cystathionine + Succinate | cytoplasm | 2.5.1.48 | G_QQV13178__46__1 [QQV13178.1] | -
Cystathionine b-lyase | L-Cystathionine + H2O → Ammonium + Pyruvate + L-Homocysteine | cytoplasm | 4.4.1.8 | G_QQV15213__46__1 [QQV15213.1] or G_QQV12328__46__1 [QQV12328.1] or G_QQV12253__46__1 [QQV12253.1] or G_QQV15060__46__1 [QQV15060.1] | -
Methionine synthase | 5-Methyltetrahydrofolate + L-Homocysteine → H+ + L-Methionine + 5,6,7,8-Tetrahydrofolate | cytoplasm | 2.1.1.13 | G_QQV15571__46__1 [QQV15571.1] or G_QQV12689__46__1 [QQV12689.1] or G_QQV16848__46__1 [QQV16848.1] or G_QQV14149__46__1 [QQV14149.1] | -
Methionine adenosyltransferase | L-Methionine + ATP + H2O → Phosphate + S-Adenosyl-L-methionine + Diphosphate | cytoplasm | 2.5.1.6 | G_QQV14894__46__1 [QQV14894.1] | -
Homocysteine S-methyltransferase | S-Adenosyl-L-methionine + L-Homocysteine → H+ + L-Methionine + S-Adenosyl-L-homocysteine | cytoplasm | 2.1.1.10 | G_QQV11678__46__1 [QQV11678.1] | -
S-adenosylhomocysteine nucleosidase | S-Adenosyl-L-homocysteine + H2O → S-Ribosyl-L-homocysteine + Adenine | cytoplasm | 3.2.2.9 | - | -
S-ribosylhomocysteine cleavage enzyme | S-Ribosyl-L-homocysteine → 4,5-dihydroxy-2,3-pentanedione + L-Homocysteine | cytoplasm | 4.4.1.21 | - | -
Autoinducer-2 kinase | 4,5-dihydroxy-2,3-pentanedione + ATP → H+ + ADP + (4S)-4-hydroxy-5-phosphonooxypentane-2,3-dione | cytoplasm | - | G_QQV15609__46__1 [QQV15609.1] | -
Phospho-AI-2 isomerase | (4S)-4-hydroxy-5-phosphonooxypentane-2,3-dione → 3-hydroxy-5-phosphonooxypentane-2,4-dione | cytoplasm | - | - | -
3-hydroxy-2,4-pentadione 5-phosphate thiolase | 3-hydroxy-5-phosphonooxypentane-2,4-dione + CoA → Dihydroxyacetone phosphate + Acetyl-CoA | cytoplasm | - | - | -
L-amino acid N-acyltransferase | Acetyl-CoA + L-Methionine ⇌ H+ + N-Acetylmethionine + CoA | cytoplasm | - | G_QQV16249__46__1 [QQV16249.1] | -
4,5-dihydroxy-2,3-pentanedione cyclization (spontaneous) | 4,5-dihydroxy-2,3-pentanedione → (2R,4S)-2-methyl-2,4-dihydroxydihydrofuran-3-one | cytoplasm | - | none (spontaneous) | -
(2R,4S)-2-methyl-2,3,3,4-tetrahydroxytetrahydrofuran synthesis (spontaneous) | (2R,4S)-2-methyl-2,4-dihydroxydihydrofuran-3-one + H2O → (2R,4S)-2-methyl-2,3,3,4-tetrahydroxytetrahydrofuran | cytoplasm | - | none (spontaneous) | -
Methionine oxidation 2 (spontaneous) | L-Methionine + Hydrogen peroxide → H2O + L-methionine-R-sulfoxide | cytoplasm | - | G_QQV17532__46__1 [QQV17532.1] or G_QQV15566__46__1 [QQV15566.1] | -
L-methionine-R-sulfoxide reductase | Reduced thioredoxin + L-methionine-R-sulfoxide → L-Methionine + Oxidized thioredoxin + H2O | cytoplasm | 1.8.4.14 | G_QQV15879__46__1 [QQV15879.1] or G_QQV17155__46__1 [QQV17155.1] or G_QQV11597__46__1 [QQV11597.1] or (G_QQV15879__46__1 [QQV15879.1] and G_QQV17155__46__1 [QQV17155.1]) or G_QQV11962__46__1 [QQV11962.1] or G_QQV12307__46__1 [QQV12307.1] | -
Methionine oxidation (spontaneous) | L-Methionine + Hydrogen peroxide → H2O + L-Methionine Sulfoxide | cytoplasm | - | G_QQV11931__46__1 [QQV11931.1] | -
L-methionine-S-oxide reductase | Reduced thioredoxin + L-Methionine Sulfoxide → L-Methionine + Oxidized thioredoxin + H2O | cytoplasm | 1.8.4.14, 1.8.4.13 | G_QQV15879__46__1 [QQV15879.1] or G_QQV17155__46__1 [QQV17155.1] or G_QQV11597__46__1 [QQV11597.1] or (G_QQV15879__46__1 [QQV15879.1] and G_QQV17155__46__1 [QQV17155.1]) or G_QQV11962__46__1 [QQV11962.1] or G_QQV12307__46__1 [QQV12307.1] | -

Subsystem: Methionine Metabolism